Glycerophospholipid metabolism in an organism or community that the file does not name
Subsystem of SRR9219961.asm1 (Gibbons-Lab/2021_microbiome_course_data), a genome-scale metabolic model of an organism or community that the file does not name. It holds 91 reactions and 17 genes.
The model file names no subsystems; reactions are grouped by the subsystem or pathway that their identifiers have in BiGG, VMH, KEGG or MetaCyc, so a group may be only a fragment of its pathway.

1. 2-acyl-glycerophospho-ethanolamine acyltransferase (n-C12:0)
   2-Acyl-sn-glycero-3-phosphoethanolamine (n-C12:0) + ATP + Dodecanoate (n-C12:0) → AMP + Phosphatidylethanolamine (didodecanoyl, n-C12:0) + Diphosphate  (cytosol)

2. Acyl-(acyl carrier protein):phosphate acyltransferase (C12:0)
   Dodecanoyl-ACP (n-C12:0ACP) + H+ + Phosphate → Acyl carrier protein + Dodecanoly-phosphate (n-C12:0)  (cytosol)
   Genes: k141_242_39 or (k141_242_39 and k141_242_40)

3. Acyl-phosphate:glycerol-3-phosphate acyltransferase (C12:0)
   Dodecanoly-phosphate (n-C12:0) + Glycerol 3-phosphate → 1-dodecanoyl-sn-glycerol 3-phosphate + H+ + Phosphate  (cytosol)
   Genes: k141_201_41

4. 1-tetradecanoyl-sn-glycerol 3-phosphate O-acyltransferase (n-C12:0), EC 2.3.1.51
   1-dodecanoyl-sn-glycerol 3-phosphate + Dodecanoyl-ACP (n-C12:0ACP) → Acyl carrier protein + 1,2-didodecanoyl-sn-glycerol 3-phosphate  (cytosol)

5. CDP-diacylglycerol synthetase (n-C12:0), EC 2.7.7.41
   CTP + H+ + 1,2-didodecanoyl-sn-glycerol 3-phosphate → CDP-1,2-didodecanoylglycerol + Diphosphate  (cytosol)
   Genes: k141_214_31 or k141_92_27

6. Phosphatidylglycerol synthase (n-C12:0), EC 2.7.8.5
   CDP-1,2-didodecanoylglycerol + Glycerol 3-phosphate → CMP + H+ + Phosphatidylglycerophosphate (didodecanoyl, n-C12:0)  (cytosol)
   Genes: k141_110_1 or k141_58_36

7. Phosphatidylglycerol phosphate phosphatase (n-C14:0), EC 3.1.3.27
   H2O + Phosphatidylglycerophosphate (didodecanoyl, n-C12:0) → Phosphatidylglycerol (didodecanoyl, n-C12:0) + Phosphate  (cytosol)

8. Acyl-(acyl carrier protein):phosphate acyltransferase (C14:1)
   H+ + Phosphate + Cis-tetradec-7-enoyl-[acyl-carrier protein] (n-C14:1) → Acyl carrier protein + Tetradecanoyl-phosphate (n-C14:1)  (cytosol)
   Genes: k141_242_39 or (k141_242_39 and k141_242_40)

9. Acyl-phosphate:glycerol-3-phosphate acyltransferase (C14:1)
   Glycerol 3-phosphate + Tetradecanoyl-phosphate (n-C14:1) → 1-tetradec-7-enoyl-sn-glycerol 3-phosphate + H+ + Phosphate  (cytosol)
   Genes: k141_201_41

10. 1-tetradec-7-enoyl-sn-glycerol 3-phosphate O-acyltransferase (n-C14:1), EC 2.3.1.51
   1-tetradec-7-enoyl-sn-glycerol 3-phosphate + Cis-tetradec-7-enoyl-[acyl-carrier protein] (n-C14:1) → Acyl carrier protein + 1,2-ditetradec-7-enoyl-sn-glycerol 3-phosphate  (cytosol)

11. CDP-diacylglycerol synthetase (n-C14:1), EC 2.7.7.41
   CTP + H+ + 1,2-ditetradec-7-enoyl-sn-glycerol 3-phosphate → CDP-1,2-ditetradec-7-enoylglycerol + Diphosphate  (cytosol)
   Genes: k141_92_27

12. Phosphatidylglycerol synthase (n-C14:1)
   CDP-1,2-ditetradec-7-enoylglycerol + Glycerol 3-phosphate → CMP + H+ + Phosphatidylglycerophosphate (ditetradec-7-enoyl, n-C14:1)  (cytosol)
   Genes: k141_110_1 or k141_58_36

13. Phosphatidylglycerol phosphate phosphatase (n-C14:1)
   H2O + Phosphatidylglycerophosphate (ditetradec-7-enoyl, n-C14:1) → Phosphatidylglycerol (ditetradec-7-enoyl, n-C14:1) + Phosphate  (cytosol)

14. Acyl-(acyl carrier protein):phosphate acyltransferase (C16:1)
   H+ + Cis-hexadec-9-enoyl-[acyl-carrier protein] (n-C16:1) + Phosphate → Acyl carrier protein + Hexadecanoyl-phosphate (n-C16:1)  (cytosol)
   Genes: k141_242_39 or (k141_242_39 and k141_242_40)

15. Acyl-phosphate:glycerol-3-phosphate acyltransferase (C16:1)
   Glycerol 3-phosphate + Hexadecanoyl-phosphate (n-C16:1) → 1-hexadec-9-enoyl-sn-glycerol 3-phosphate + H+ + Phosphate  (cytosol)
   Genes: k141_201_41

16. 1-hexadec-7-enoyl-sn-glycerol 3-phosphate O-acyltransferase (n-C16:1), EC 2.3.1.51
   1-hexadec-9-enoyl-sn-glycerol 3-phosphate + Cis-hexadec-9-enoyl-[acyl-carrier protein] (n-C16:1) → Acyl carrier protein + 1,2-dihexadec-9-enoyl-sn-glycerol 3-phosphate  (cytosol)

17. CDP-diacylglycerol synthetase (n-C16:1), EC 2.7.7.41
   CTP + H+ + 1,2-dihexadec-9-enoyl-sn-glycerol 3-phosphate → CDP-1,2-dihexadec-9-enoylglycerol + Diphosphate  (cytosol)
   Genes: k141_214_31 or k141_92_27

18. Phosphatidylglycerol synthase (n-C16:1), EC 2.7.8.5
   CDP-1,2-dihexadec-9-enoylglycerol + Glycerol 3-phosphate → CMP + H+ + Phosphatidylglycerophosphate (dihexadec-9-enoyl, n-C16:1)  (cytosol)
   Genes: k141_110_1 or k141_58_36

19. Phosphatidylglycerol phosphate phosphatase (n-C16:1), EC 3.1.3.27
   H2O + Phosphatidylglycerophosphate (dihexadec-9-enoyl, n-C16:1) → Phosphatidylglycerol (dihexadec-9-enoyl, n-C16:1) + Phosphate  (cytosol)

20. Aldose reductase (acetol)
   Acetol cytosol + H+ + NADH → (R)-Propane-1,2-diol + NAD+  (cytosol)
   Genes: k141_109_12

21. Diacylglycerol kinase (n-C12:0)
   1,2-Diacyl-sn-glycerol (didodecanoyl, n-C12:0) + ATP → ADP + H+ + 1,2-didodecanoyl-sn-glycerol 3-phosphate  (cytosol)
   Genes: k141_119_24

22. Diacylglycerol kinase (n-C14:0)
   1,2-Diacyl-sn-glycerol (ditetradecanoyl, n-C14:0) + ATP → ADP + H+ + 1,2-ditetradecanoyl-sn-glycerol 3-phosphate  (cytosol)
   Genes: k141_119_24

23. CDP-diacylglycerol synthetase (n-C14:0), EC 2.7.7.41
   CTP + H+ + 1,2-ditetradecanoyl-sn-glycerol 3-phosphate → CDP-1,2-ditetradecanoylglycerol + Diphosphate  (cytosol)
   Genes: k141_214_31 or k141_92_27

24. Phosphatidylglycerol synthase (n-C14:0)
   CDP-1,2-ditetradecanoylglycerol + Glycerol 3-phosphate → CMP + H+ + Phosphatidylglycerophosphate (ditetradecanoyl, n-C14:0)  (cytosol)
   Genes: k141_110_1 or k141_58_36

25. Phosphatidylglycerol phosphate phosphatase (n-C14:0)
   H2O + Phosphatidylglycerophosphate (ditetradecanoyl, n-C14:0) → Phosphatidylglycerol (ditetradecanoyl, n-C14:0) + Phosphate  (cytosol)

26. Diacylglycerol kinase (n-C14:1)
   1,2-Diacyl-sn-glycerol (ditetradec-7-enoyl, n-C14:1) + ATP → ADP + H+ + 1,2-ditetradec-7-enoyl-sn-glycerol 3-phosphate  (cytosol)
   Genes: k141_119_24

27. Diacylglycerol kinase (n-C16:0), EC 2.7.1.107
   1,2-Diacyl-sn-glycerol (dihexadecanoyl, n-C16:0) + ATP → ADP + H+ + 1,2-dihexadecanoyl-sn-glycerol 3-phosphate  (cytosol)
   Genes: k141_119_24

28. CDP-diacylglycerol synthetase (n-C16:0), EC 2.7.7.41
   CTP + H+ + 1,2-dihexadecanoyl-sn-glycerol 3-phosphate → CDP-1,2-dihexadecanoylglycerol + Diphosphate  (cytosol)
   Genes: k141_214_31 or k141_92_27

29. Phosphatidylglycerol synthase (n-C16:0), EC 2.7.8.5
   CDP-1,2-dihexadecanoylglycerol + Glycerol 3-phosphate → CMP + H+ + Phosphatidylglycerophosphate (dihexadecanoyl, n-C16:0)  (cytosol)
   Genes: k141_110_1 or k141_58_36

30. Phosphatidylglycerol phosphate phosphatase (n-C16:0), EC 3.1.3.27
   H2O + Phosphatidylglycerophosphate (dihexadecanoyl, n-C16:0) → Phosphatidylglycerol (dihexadecanoyl, n-C16:0) + Phosphate  (cytosol)
   Genes: k141_80_11

31. Cardiolipin synthase (n-C16:0)
   2 Phosphatidylglycerol (dihexadecanoyl, n-C16:0) ⇌ Cardiolipin (tetrahexadecanoyl, n-C16:0) + Glycerol  (cytosol)
   Genes: k141_41_22

32. Diacylglycerol kinase (n-C16:1)
   1,2-Diacyl-sn-glycerol (dihexadec-9-enoyl, n-C16:1) + ATP → ADP + H+ + 1,2-dihexadec-9-enoyl-sn-glycerol 3-phosphate  (cytosol)
   Genes: k141_119_24

33. Diacylglycerol kinase (n-C18:0)
   1,2-Diacyl-sn-glycerol (dioctadecanoyl, n-C18:0) + ATP → ADP + H+ + 1,2-dioctadecanoyl-sn-glycerol 3-phosphate  (cytosol)
   Genes: k141_119_24

34. CDP-diacylglycerol synthetase (n-C18:0), EC 2.7.7.41
   CTP + H+ + 1,2-dioctadecanoyl-sn-glycerol 3-phosphate → CDP-1,2-dioctadecanoylglycerol + Diphosphate  (cytosol)
   Genes: k141_214_31 or k141_92_27

35. Phosphatidylglycerol synthase (n-C18:0), EC 2.7.8.5
   CDP-1,2-dioctadecanoylglycerol + Glycerol 3-phosphate → CMP + H+ + Phosphatidylglycerophosphate (dioctadecanoyl, n-C18:0)  (cytosol)
   Genes: k141_110_1 or k141_58_36

36. Phosphatidylglycerol phosphate phosphatase (n-C18:0), EC 3.1.3.27
   H2O + Phosphatidylglycerophosphate (dioctadecanoyl, n-C18:0) → Phosphatidylglycerol (dioctadecanoyl, n-C18:0) + Phosphate  (cytosol)

37. Diacylglycerol kinase (n-C18:1)
   1,2-Diacyl-sn-glycerol (dioctadec-11-enoyl, n-C18:1) + ATP → ADP + H+ + 1,2-dioctadec-11-enoyl-sn-glycerol 3-phosphate  (cytosol)
   Genes: k141_119_24

38. CDP-diacylglycerol synthetase (n-C18:1), EC 2.7.7.41
   CTP + H+ + 1,2-dioctadec-11-enoyl-sn-glycerol 3-phosphate → CDP-1,2-dioctadec-11-enoylglycerol + Diphosphate  (cytosol)
   Genes: k141_214_31 or k141_92_27

39. Phosphatidylglycerol synthase (n-C18:1), EC 2.7.8.5
   CDP-1,2-dioctadec-11-enoylglycerol + Glycerol 3-phosphate → CMP + H+ + Phosphatidylglycerophosphate (dioctadec-11-enoyl, n-C18:1)  (cytosol)
   Genes: k141_110_1 or k141_58_36

40. Phosphatidylglycerol phosphate phosphatase (n-C18:1), EC 3.1.3.27
   H2O + Phosphatidylglycerophosphate (dioctadec-11-enoyl, n-C18:1) → Phosphatidylglycerol (dioctadec-11-enoyl, n-C18:1) + Phosphate  (cytosol)

41. Glycerophosphodiester phosphodiesterase (Glycerophosphocholine), EC 3.1.4.2, 3.1.4.46
   Sn-Glycero-3-phosphocholine + H2O → Choline + Glycerol 3-phosphate + H+  (cytosol)
   Genes: k141_217_4 or k141_81_4

42. Glycerol-3-phosphate acyltransferase (C12:0), EC 2.3.1.15
   Dodecanoyl-ACP (n-C12:0ACP) + Glycerol 3-phosphate → 1-dodecanoyl-sn-glycerol 3-phosphate + Acyl carrier protein  (cytosol)
   Genes: k141_242_39 or k141_242_40

43. Glycerol-3-phosphate acyltransferase (C14:1), EC 2.3.1.15
   Glycerol 3-phosphate + Cis-tetradec-7-enoyl-[acyl-carrier protein] (n-C14:1) → 1-tetradec-7-enoyl-sn-glycerol 3-phosphate + Acyl carrier protein  (cytosol)
   Genes: k141_242_40

44. Glycerol-3-phosphate acyltransferase (C16:1), EC 2.3.1.15
   Glycerol 3-phosphate + Cis-hexadec-9-enoyl-[acyl-carrier protein] (n-C16:1) → 1-hexadec-9-enoyl-sn-glycerol 3-phosphate + Acyl carrier protein  (cytosol)
   Genes: k141_242_39 or k141_242_40

45. Glycerol 3 phosphate dehydrogenase  NAD, EC 1.1.1.8, 1.1.1.94
   Dihydroxyacetone phosphate + H+ + NADH ⇌ Glycerol 3-phosphate + NAD+  (cytosol)
   Genes: k141_214_16 or k141_41_34

46. Glycerol 3 phosphate dehydrogenase  menaquinone 7
   Glycerol 3-phosphate + Menaquinone 7 → Dihydroxyacetone phosphate + Menaquinol 7  (cytosol)
   Genes: k141_110_5

47. Glycerophosphodiester phosphodiesterase (Glycerophosphoethanolamine), EC 3.1.4.2, 3.1.4.46
   Sn-Glycero-3-phosphoethanolamine + H2O → Ethanolamine + Glycerol 3-phosphate + H+  (cytosol)
   Genes: k141_217_4 or k141_81_4

48. Glycerophosphodiester phosphodiesterase (Glycerophosphoserine), EC 3.1.4.46
   Glycerophosphoserine + H2O → Glycerol 3-phosphate + H+ + L-Serine  (cytosol)
   Genes: k141_217_4 or k141_81_4

49. Glycerophosphodiester phosphodiesterase (Glycerophosphoglycerol), EC 3.1.4.46
   Glycerophosphoglycerol + H2O → Glycerol 3-phosphate + Glycerol + H+  (cytosol)
   Genes: k141_217_4 or k141_81_4

50. Glycerophosphodiester phosphodiesterase (Glycerophosphoinositol), EC 3.1.4.44
   Sn-Glycero-3-phospho-1-inositol + H2O → Glycerol 3-phosphate + H+ + Myo-Inositol  (cytosol)
   Genes: k141_217_4 or k141_81_4

51. Lysophospholipase L2 (2-acylglycerophosphotidate, n-C14:1), EC 3.1.1.5
   2-tetradec-7-enoyl-sn-glycerol 3-phosphate + H2O → Glycerol 3-phosphate + 2 H+ + Tetradecenoate (n-C14:1)  (cytosol)

52. 2-acyl-glycerophospho-ethanolamine acyltransferase (n-C14:1)
   2-Acyl-sn-glycero-3-phosphoethanolamine (n-C14:1) + ATP + Tetradecenoate (n-C14:1) → AMP + Phosphatidylethanolamine (ditetradec-7-enoyl, n-C14:1) + Diphosphate  (cytosol)

53. Lysophospholipase L2 (2-acylglycerophosphotidate, n-C16:1)
   2-hexadec-9-enoyl-sn-glycerol 3-phosphate + H2O → Glycerol 3-phosphate + 2 H+ + Hexadecenoate (n-C16:1)  (cytosol)

54. 2-acyl-glycerophospho-ethanolamine acyltransferase (n-C16:1)
   2-Acyl-sn-glycero-3-phosphoethanolamine (n-C16:1) + ATP + Hexadecenoate (n-C16:1) → AMP + Phosphatidylethanolamine (dihexadec-9enoyl, n-C16:1) + Diphosphate  (cytosol)

55. Phosphatidylglycerol phosphate phosphatase (periplasm, n-C14:0), EC 3.1.3.27
   H2O + Phosphatidylglycerophosphate (didodecanoyl, n-C12:0) → Phosphatidylglycerol (didodecanoyl, n-C12:0) + Phosphate  (periplasm)

56. Cardiolipin synthase (periplasmic, n-C12:0)
   2 Phosphatidylglycerol (didodecanoyl, n-C12:0) ⇌ Cardiolipin (tetradodecanoyl, n-C12:0) + Glycerol  (periplasm)
   Genes: k141_41_22 or k141_97_17

57. Cardiolipin hydrolase (periplasm, n-C12:0)
   Cardiolipin (tetradodecanoyl, n-C12:0) + H2O → H+ + 1,2-didodecanoyl-sn-glycerol 3-phosphate + Phosphatidylglycerol (didodecanoyl, n-C12:0)  (periplasm)

58. Phosphatidate phosphatase (periplasmic, n-C12:0)
   H2O + 1,2-didodecanoyl-sn-glycerol 3-phosphate → 1,2-Diacyl-sn-glycerol (didodecanoyl, n-C12:0) + Phosphate  (periplasm)

59. Phospholipase A2 (phosphatidate, n-C12:0) (periplasm), EC 3.1.1.4
   H2O + 1,2-didodecanoyl-sn-glycerol 3-phosphate → 1-dodecanoyl-sn-glycerol 3-phosphate + Dodecanoate (n-C12:0) + H+  (periplasm)

60. Lysophospholipase L1 (2-acylglycerophosphotidate, n-C12:0) (periplasm), EC 3.1.1.5
   1-dodecanoyl-sn-glycerol 3-phosphate + H2O → Dodecanoate (n-C12:0) + Glycerol 3-phosphate + H+  (periplasm)

61. Phospholipase A2 (phosphatidylglycerol, n-C12:0) (periplasm)
   H2O + Phosphatidylglycerol (didodecanoyl, n-C12:0) → 1-Acyl-sn-glycero-3-phosphoglycerol (n-C12:0) + Dodecanoate (n-C12:0) + H+  (periplasm)

62. Lysophospholipase L1 (2-acylglycerophosphoglycerol, n-C12:0) (periplasm)
   1-Acyl-sn-glycero-3-phosphoglycerol (n-C12:0) + H2O → Dodecanoate (n-C12:0) + Glycerophosphoglycerol + H+  (periplasm)

63. Cardiolipin synthase (periplasmic, n-C14:0)
   2 Phosphatidylglycerol (ditetradecanoyl, n-C14:0) ⇌ Cardiolipin (tetratetradecanoyl, n-C14:0) + Glycerol  (periplasm)
   Genes: k141_41_22 or k141_97_17

64. Cardiolipin hydrolase (periplasm, n-C14:0)
   Cardiolipin (tetratetradecanoyl, n-C14:0) + H2O → H+ + 1,2-ditetradecanoyl-sn-glycerol 3-phosphate + Phosphatidylglycerol (ditetradecanoyl, n-C14:0)  (periplasm)

65. Phosphatidate phosphatase (periplasmic, n-C14:0)
   H2O + 1,2-ditetradecanoyl-sn-glycerol 3-phosphate → 1,2-Diacyl-sn-glycerol (ditetradecanoyl, n-C14:0) + Phosphate  (periplasm)

66. Cardiolipin synthase (periplasmic, n-C14:1)
   2 Phosphatidylglycerol (ditetradec-7-enoyl, n-C14:1) ⇌ Cardiolipin (tetratetradec-7-enoyl, n-C14:1) + Glycerol  (periplasm)
   Genes: k141_41_22 or k141_97_17

67. Cardiolipin hydrolase (periplasm, n-C14:1)
   Cardiolipin (tetratetradec-7-enoyl, n-C14:1) + H2O → H+ + 1,2-ditetradec-7-enoyl-sn-glycerol 3-phosphate + Phosphatidylglycerol (ditetradec-7-enoyl, n-C14:1)  (periplasm)

68. Phosphatidate phosphatase (periplasmic, n-C14:1)
   H2O + 1,2-ditetradec-7-enoyl-sn-glycerol 3-phosphate → 1,2-Diacyl-sn-glycerol (ditetradec-7-enoyl, n-C14:1) + Phosphate  (periplasm)

69. Phospholipase A1 (phosphatidate, n-C14:1) (periplasm), EC 3.1.1.32
   H2O + 1,2-ditetradec-7-enoyl-sn-glycerol 3-phosphate → 2-tetradec-7-enoyl-sn-glycerol 3-phosphate + Tetradecenoate (n-C14:1)  (periplasm)

70. Cardiolipin synthase (periplasmic, n-C16:0)
   2 Phosphatidylglycerol (dihexadecanoyl, n-C16:0) ⇌ Cardiolipin (tetrahexadecanoyl, n-C16:0) + Glycerol  (periplasm)
   Genes: k141_41_22 or k141_97_17

71. Cardiolipin hydrolase (periplasm, n-C16:0)
   Cardiolipin (tetrahexadecanoyl, n-C16:0) + H2O → H+ + 1,2-dihexadecanoyl-sn-glycerol 3-phosphate + Phosphatidylglycerol (dihexadecanoyl, n-C16:0)  (periplasm)

72. Phosphatidate phosphatase (periplasmic, n-C16:0), EC 3.1.3.4
   H2O + 1,2-dihexadecanoyl-sn-glycerol 3-phosphate → 1,2-Diacyl-sn-glycerol (dihexadecanoyl, n-C16:0) + Phosphate  (periplasm)

73. Cardiolipin synthase (periplasmic, n-C16:1)
   2 Phosphatidylglycerol (dihexadec-9-enoyl, n-C16:1) ⇌ Cardiolipin (tetrahexadec-9-enoyl, n-C16:1) + Glycerol  (periplasm)
   Genes: k141_41_22 or k141_97_17

74. Cardiolipin hydrolase (periplasm, n-C16:1)
   Cardiolipin (tetrahexadec-9-enoyl, n-C16:1) + H2O → H+ + 1,2-dihexadec-9-enoyl-sn-glycerol 3-phosphate + Phosphatidylglycerol (dihexadec-9-enoyl, n-C16:1)  (periplasm)

75. Phosphatidate phosphatase (periplasmic, n-C16:1)
   H2O + 1,2-dihexadec-9-enoyl-sn-glycerol 3-phosphate → 1,2-Diacyl-sn-glycerol (dihexadec-9-enoyl, n-C16:1) + Phosphate  (periplasm)

76. Phospholipase A1 (phosphatidate, n-C16:1) (periplasm)
   H2O + 1,2-dihexadec-9-enoyl-sn-glycerol 3-phosphate → 2-hexadec-9-enoyl-sn-glycerol 3-phosphate + Hexadecenoate (n-C16:1)  (periplasm)

77. Cardiolipin synthase (periplasmic, n-C18:0)
   2 Phosphatidylglycerol (dioctadecanoyl, n-C18:0) ⇌ Cardiolipin (tetraoctadecanoyl, n-C18:0) + Glycerol  (periplasm)
   Genes: k141_41_22 or k141_97_17

78. Cardiolipin hydrolase (periplasm, n-C18:0)
   Cardiolipin (tetraoctadecanoyl, n-C18:0) + H2O → H+ + 1,2-dioctadecanoyl-sn-glycerol 3-phosphate + Phosphatidylglycerol (dioctadecanoyl, n-C18:0)  (periplasm)

79. Phosphatidate phosphatase (periplasmic, n-C18:0)
   H2O + 1,2-dioctadecanoyl-sn-glycerol 3-phosphate → 1,2-Diacyl-sn-glycerol (dioctadecanoyl, n-C18:0) + Phosphate  (periplasm)

80. Cardiolipin synthase (periplasmic, n-C18:1)
   2 Phosphatidylglycerol (dioctadec-11-enoyl, n-C18:1) ⇌ Cardiolipin (tetraoctadec-11-enoyl, n-C18:1) + Glycerol  (periplasm)
   Genes: k141_41_22 or k141_97_17

81. Cardiolipin hydrolase (periplasm, n-C18:1)
   Cardiolipin (tetraoctadec-11-enoyl, n-C18:1) + H2O → H+ + 1,2-dioctadec-11-enoyl-sn-glycerol 3-phosphate + Phosphatidylglycerol (dioctadec-11-enoyl, n-C18:1)  (periplasm)

82. Phosphatidate phosphatase (periplasmic, n-C18:1)
   H2O + 1,2-dioctadec-11-enoyl-sn-glycerol 3-phosphate → 1,2-Diacyl-sn-glycerol (dioctadec-11-enoyl, n-C18:1) + Phosphate  (periplasm)

83. Phosphatidylglycerol phosphate phosphatase (periplasm, n-C14:0)
   H2O + Phosphatidylglycerophosphate (ditetradecanoyl, n-C14:0) → Phosphatidylglycerol (ditetradecanoyl, n-C14:0) + Phosphate  (periplasm)

84. Phosphatidylglycerol phosphate phosphatase (periplasm, n-C14:1)
   H2O + Phosphatidylglycerophosphate (ditetradec-7-enoyl, n-C14:1) → Phosphatidylglycerol (ditetradec-7-enoyl, n-C14:1) + Phosphate  (periplasm)

85. Phosphatidylglycerol phosphate phosphatase (periplasm, n-C16:0), EC 3.1.3.27
   H2O + Phosphatidylglycerophosphate (dihexadecanoyl, n-C16:0) → Phosphatidylglycerol (dihexadecanoyl, n-C16:0) + Phosphate  (periplasm)

86. Phosphatidylglycerol phosphate phosphatase (periplasm, n-C16:1), EC 3.1.3.27
   H2O + Phosphatidylglycerophosphate (dihexadec-9-enoyl, n-C16:1) → Phosphatidylglycerol (dihexadec-9-enoyl, n-C16:1) + Phosphate  (periplasm)

87. Phosphatidylglycerol phosphate phosphatase (periplasm, n-C18:0), EC 3.1.3.27
   H2O + Phosphatidylglycerophosphate (dioctadecanoyl, n-C18:0) → Phosphatidylglycerol (dioctadecanoyl, n-C18:0) + Phosphate  (periplasm)

88. Phosphatidylglycerol phosphate phosphatase (periplasm, n-C18:1), EC 3.1.3.27
   H2O + Phosphatidylglycerophosphate (dioctadec-11-enoyl, n-C18:1) → Phosphatidylglycerol (dioctadec-11-enoyl, n-C18:1) + Phosphate  (periplasm)

89. Phospholipase A1 (phosphatidylethanolamine, n-C12:0) (periplasm)
   H2O + Phosphatidylethanolamine (didodecanoyl, n-C12:0) → 2-Acyl-sn-glycero-3-phosphoethanolamine (n-C12:0) + Dodecanoate (n-C12:0) + H+  (periplasm)

90. Phospholipase A1 (phosphatidylethanolamine, n-C14:1) (periplasm)
   H2O + Phosphatidylethanolamine (ditetradec-7-enoyl, n-C14:1) → 2-Acyl-sn-glycero-3-phosphoethanolamine (n-C14:1) + H+ + Tetradecenoate (n-C14:1)  (periplasm)

91. Phospholipase A1 (phosphatidylethanolamine, n-C16:1) (periplasm)
   H2O + Phosphatidylethanolamine (dihexadec-9enoyl, n-C16:1) → 2-Acyl-sn-glycero-3-phosphoethanolamine (n-C16:1) + H+ + Hexadecenoate (n-C16:1)  (periplasm)